Oxidative Phosphorylation in an organism or community that the file does not name
Subsystem of target_model_Cluster15_nrps (kaist-sbml/gem), a genome-scale metabolic model of an organism or community that the file does not name. It holds 16 reactions and 76 genes.

- 4 H+ [extracellular] + Phosphate [cytoplasm] + ADP [cytoplasm] <-> 3 H+ [cytoplasm] + ATP [cytoplasm] + H2O [cytoplasm]. ATP synthase (four protons for one ATP) (EC 3.6.3.14), encoded by (SCO5366 and XNR_RS07275 and XNR_RS07270 and XNR_RS07265 and XNR_RS07260 and XNR_RS07255 and XNR_RS07250 and XNR_RS07245 and XNR_RS07240) or (XNR_RS07275 and XNR_RS07270 and XNR_RS07265 and XNR_RS07260 and XNR_RS07255 and XNR_RS07250 and XNR_RS07245 and XNR_RS07240).
- Nicotinamide adenine dinucleotide + Nicotinamide adenine dinucleotide phosphate - reduced -> Nicotinamide adenine dinucleotide phosphate + Nicotinamide adenine dinucleotide - reduced in the cytoplasm. NAD transhydrogenase (EC 1.6.1.1, 1.6.1.2, 1.6.1.3), encoded by SCO7622 and SCO7623.
- 5 H+ + 3 Nicotinamide adenine dinucleotide - reduced + Nitrite -> Ammonium + 3 Nicotinamide adenine dinucleotide + 2 H2O in the cytoplasm. nitrite Reductase (NADH) (EC 1.7.1.15, 1.7.1.4), encoded by SCO2487 and SCO2488.
- ATP + Diphosphate <-> ADP + Inorganic triphosphate in the cytoplasm. polyphosphate kinase, encoded by XNR_RS16345.
- 2 H+ [extracellular] + Nicotinamide adenine dinucleotide - reduced [cytoplasm] + Nicotinamide adenine dinucleotide phosphate [cytoplasm] -> 2 H+ [cytoplasm] + Nicotinamide adenine dinucleotide phosphate - reduced [cytoplasm] + Nicotinamide adenine dinucleotide [cytoplasm]. NAD(P) transhydrogenase (EC 1.6.1.1), encoded by SCO7622 and SCO7623.
- Oxidized thioredoxin + H+ + Nicotinamide adenine dinucleotide phosphate - reduced -> Nicotinamide adenine dinucleotide phosphate + Reduced thioredoxin in the cytoplasm. thioredoxin reductase (NADPH) (EC 1.6.4.5, 1.8.1.9), encoded by XNR_RS14860 or (XNR_RS28145 and XNR_RS14860) or XNR_RS14865 or XNR_RS14865.
- 6 H+ [cytoplasm] + 2 Ferricytochrome c [cytoplasm] + Menaquinol 9 [cytoplasm] -> 6 H+ [extracellular] + Menaquinone 9 [cytoplasm] + 2 Ferrocytochrome c [cytoplasm]. cytochrome bc1c complex (reductase, menaquinol: 2 protons), encoded by (XNR_RS23430 and XNR_RS23425 and XNR_RS23435) or XNR_RS23435.
- 2 Ferrocytochrome c + 0.5 O2 -> 2 Ferricytochrome c + H2O in the cytoplasm. cytochrome aa3 oxidase (2 protons), encoded by (XNR_RS24420 and XNR_RS23395 and XNR_RS03040 and XNR_RS23400 and XNR_RS04175) or (XNR_RS24435 and XNR_RS23420 and XNR_RS03040 and XNR_RS23400 and XNR_RS04175).
- Menaquinone 9 + Glycerol 3-phosphate -> Dihydroxyacetone phosphate + Menaquinol 9 in the cytoplasm. glycerol-3-phosphate dehydrogenase (menaquinone-9), encoded by XNR_RS18875 or XNR_RS25610 or XNR_RS28910 or XNR_RS18875 or XNR_RS25610 or XNR_RS28910.
- 2 H+ [cytoplasm] + Menaquinol 9 [cytoplasm] + 0.5 O2 [cytoplasm] -> 2 H+ [extracellular] + Menaquinone 9 [cytoplasm] + H2O [cytoplasm]. cytochrome oxidase bd (menaquinol-9: 2 protons), encoded by XNR_RS14565 and XNR_RS14560.
- Menaquinone 9 + L-Lactate -> Pyruvate + Menaquinol 9 in the cytoplasm. L-Lactate dehydrogenase (menaquinone), encoded by SCO0763 or (XNR_RS04120 and XNR_RS04115 and XNR_RS04110).
- Fumarate + Menaquinol 9 -> Succinate + Menaquinone 9 in the cytoplasm. fumarate reductase (menaquione-9), encoded by XNR_RS28090 and XNR_RS19485 and XNR_RS28085 and XNR_RS28080.
- Nicotinamide adenine dinucleotide - reduced + Menaquinone 9 + H+ -> Menaquinol 9 + Nicotinamide adenine dinucleotide in the cytoplasm. NADH dehydrogenase (menaquinone-9 & 0 protons), encoded by XNR_RS09915 or XNR_RS13915 or XNR_RS09915 or XNR_RS13030 or XNR_RS13915 or SCO0158 or XNR_RS09915 or XNR_RS13915.
- 4 H+ [cytoplasm] + Nicotinamide adenine dinucleotide - reduced [cytoplasm] + Menaquinone 9 [cytoplasm] -> 3 H+ [extracellular] + Nicotinamide adenine dinucleotide [cytoplasm] + Menaquinol 9 [cytoplasm]. NADH dehydrogenase (menaquinone-9 & 3 protons), encoded by XNR_RS17980 or (XNR_RS17195 and XNR_RS17995 and XNR_RS17990 and XNR_RS17985 and XNR_RS18215) or (XNR_RS17195 and XNR_RS17995 and XNR_RS18000 and XNR_RS18005) or (XNR_RS18010 and XNR_RS18015 and XNR_RS18225 and XNR_RS18005) or (XNR_RS18020 and XNR_RS18015 and XNR_RS18225) or (XNR_RS18025 and XNR_RS18230) or (XNR_RS18030 and XNR_RS18235) or (XNR_RS18245 and XNR_RS03980 and XNR_RS18035 and XNR_RS18240) or XNR_RS18245 or XNR_RS03980 or XNR_RS18035 or (XNR_RS18255 and XNR_RS18045 and XNR_RS18250 and XNR_RS18040) or XNR_RS18255 or XNR_RS18045.
- 2 H+ [extracellular] + Menaquinone 9 [cytoplasm] + Succinate [cytoplasm] -> 2 H+ [cytoplasm] + Fumarate [cytoplasm] + Menaquinol 9 [cytoplasm]. succinate dehydrogenase (menaquione-9), encoded by XNR_RS19485 or XNR_RS28085 or XNR_RS17230 or (XNR_RS19480 and XNR_RS19485 and XNR_RS28085 and XNR_RS17230) or (XNR_RS19490 and XNR_RS19495 and SCO5106).
- Flavin adenine dinucleotide oxidized + H2O + Pyruvate -> Flavin adenine dinucleotide reduced + CO2 + Acetate in the cytoplasm. pyruvate oxidase, encoded by XNR_RS03160 or XNR_RS06545 or XNR_RS03295.

Genes: SCO5366, XNR_RS07275, XNR_RS07270, XNR_RS07265, XNR_RS07260, XNR_RS07255, XNR_RS07250, XNR_RS07245, XNR_RS07240, XNR_RS23430, XNR_RS23425, XNR_RS23435, XNR_RS24420, XNR_RS23395, XNR_RS03040, XNR_RS23400, XNR_RS04175, XNR_RS24435, XNR_RS23420, XNR_RS14565, XNR_RS14560, XNR_RS28090, XNR_RS19485, XNR_RS28085, XNR_RS28080, XNR_RS18875, XNR_RS25610, XNR_RS28910, SCO0763, XNR_RS04120, XNR_RS04115, XNR_RS04110, XNR_RS09915, XNR_RS13915, XNR_RS13030, SCO0158, XNR_RS17980, XNR_RS17195, XNR_RS17995, XNR_RS17990, XNR_RS17985, XNR_RS18215, XNR_RS18000, XNR_RS18005, XNR_RS18010, XNR_RS18015, XNR_RS18225, XNR_RS18020, XNR_RS18025, XNR_RS18230, XNR_RS18030, XNR_RS18235, XNR_RS18245, XNR_RS03980, XNR_RS18035, XNR_RS18240, XNR_RS18255, XNR_RS18045, XNR_RS18250, XNR_RS18040, SCO7622, SCO7623, SCO2487, SCO2488, XNR_RS03160, XNR_RS06545, XNR_RS03295, XNR_RS16345, XNR_RS17230, XNR_RS19480, XNR_RS19490, XNR_RS19495, SCO5106, XNR_RS14860, XNR_RS28145, XNR_RS14865